One subsystem of BiGGr 562_61488, a genome-scale metabolic model of Escherichia coli (genome 562.61488): 7 reactions and 8 genes.
The model file names no subsystems; reactions are grouped by the subsystem or pathway that their identifiers have in BiGG, VMH, KEGG or MetaCyc, so a group may be only a fragment of its pathway.

1. Glycolaldehyde dehydrogenase, EC 1.2.1.21
   (Z)-1,2-ethenediol + water + NAD(1-) -> glycolate + 2 hydron + NADH(2-)  (cytosol)
   Genes: EEGBOGML_02655

2. methenyltetrahydrofolate cyclohydrolase, EC 1.5.1.15, 3.5.4.9
   water + (6R)-5,10-methenyltetrahydrofolate <-> (6R)-10-formyltetrahydrofolate(2-) + hydron  (cytosol)
   Genes: EEGBOGML_01299

3. formyltetrahydrofolate deformylase, EC 3.5.1.10
   (6R)-10-formyltetrahydrofolate(2-) + water -> formate + hydron + (6S)-5,6,7,8-tetrahydrofolate(2-)  (cytosol)
   Genes: EEGBOGML_02846

4. formate-tetrahydrofolate ligase, EC 6.3.4.3
   ATP(4-) + formate + (6S)-5,6,7,8-tetrahydrofolate(2-) -> (6R)-10-formyltetrahydrofolate(2-) + ADP(3-) + hydrogenphosphate  (cytosol)

5. Glycine Cleavage System, EC 1.4.4.2, 1.8.1.4, 2.1.2.10
   glycine + NAD(1-) + (6S)-5,6,7,8-tetrahydrofolate(2-) -> carbon dioxide + (6R)-5,10-methylenetetrahydrofolate(2-) + NADH(2-) + ammonium  (cytosol)
   Genes: EEGBOGML_04049 and EEGBOGML_04048 and EEGBOGML_00874 and EEGBOGML_04050

6. methylenetetrahydrofolate dehydrogenase (NADP), EC 1.5.1.5
   (6R)-5,10-methylenetetrahydrofolate(2-) + NADP(3-) <-> (6R)-5,10-methenyltetrahydrofolate + NADPH(4-)  (cytosol)
   Genes: EEGBOGML_01299

7. Aminomethyltransferase, EC 2.1.2.10
   water + (6R)-5,10-methenyltetrahydrofolate -> (6S)-5-formyltetrahydrofolate(2-) + hydron  (cytosol)
   Genes: EEGBOGML_03667

Genes: EEGBOGML_02846, EEGBOGML_04049, EEGBOGML_04048, EEGBOGML_00874, EEGBOGML_04050, EEGBOGML_01299, EEGBOGML_02655, EEGBOGML_03667

Subsystem: Folate Metabolism